One subsystem of PlantCoreMetabolism v2.0.0 (ljs1002/A-role-for-fermentation-in-aerobic-conditions-as-revealed-by-computational-analysis), a genome-scale metabolic model of an organism or community that the file does not name: 4 reactions.

1. ASPAMINOTRANS-RXN:Aspartate aminotransferase, EC 2.6.1.1
   2-KETOGLUTARATE + L-ASPARTATE <-> L-Glutamate + OXALACETIC_ACID  (mitochondrion)

2. ASPAMINOTRANS-RXN:Aspartate aminotransferase, EC 2.6.1.1
   2-KETOGLUTARATE + L-ASPARTATE <-> OXALACETIC_ACID + L-Glutamate  (plastid)

3. ASPAMINOTRANS-RXN:Aspartate aminotransferase, EC 2.6.1.1
   2-KETOGLUTARATE + L-ASPARTATE <-> L-Glutamate + OXALACETIC_ACID  (peroxisome)

4. ASPAMINOTRANS-RXN:Aspartate aminotransferase, EC 2.6.1.1
   L-ASPARTATE + 2-KETOGLUTARATE <-> L-Glutamate + OXALACETIC_ACID  (cytoplasm)

Subsystem: aspartatedegradationII, glutamatedegradationII, TCAcyclevariationIV